AGORA 1.03 Bacteroides oleiciplenus YIT 12058: Pentose phosphate pathway
Organism: Bacteroides oleiciplenus YIT 12058
22 reactions and 35 genes.

- ATP + 2-deoxy-D-ribose => 2-deoxy-D-ribose 5-phosphate(2-) + ADP + proton in the cytosol. Deoxyribokinase (EC 2.7.1.15), encoded by g.27474.CDS.5155 or g.27474.CDS.2207 or g.27474.CDS.3471 or g.27474.CDS.4953.
- 2-deoxy-D-ribose 5-phosphate(2-) <=> acetaldehyde + Glyceraldehyde 3-phosphate in the cytosol. 2-Deoxy-D-ribose-5-phosphate acetaldehyde-lyase, encoded by g.27474.CDS.2068.
- 2-Dehydro-3-deoxy-D-gluconate 6-phosphate <=> Glyceraldehyde 3-phosphate + pyruvate in the cytosol. 2-dehydro-3-deoxy-D-gluconate-6-phosphate, encoded by 742727.4.peg.35.
- Glyceraldehyde 3-phosphate + Sedoheptulose 7-phosphate <=> D-Erythrose 4-phosphate + D-Fructose 6-phosphate in the cytosol. Transaldolase (EC 2.2.1.2), encoded by 742727.4.peg.4003.
- Sedoheptulose 1,7-bisphosphate <=> Dihydroxyacetone phosphate + D-Erythrose 4-phosphate in the cytosol. Sedoheptulose 1,7-bisphosphate D-glyceraldehyde-3-phosphate-lyase (EC 4.1.2, 4.1.2.13), encoded by g.27474.CDS.1350 or (g.27474.CDS.1831 or g.27474.CDS.1700).
- D-Erythrose 4-phosphate + D-xylulose 5-phosphate(2-) <=> D-Fructose 6-phosphate + Glyceraldehyde 3-phosphate in the cytosol. Transketolase (EC 2.2.1.1), encoded by 742727.4.peg.1528 or 742727.4.peg.1529 or 742727.4.peg.3696 or 742727.4.peg.472 or 742727.4.peg.473.
- alpha-D-Ribose 5-phosphate + D-xylulose 5-phosphate(2-) <=> Glyceraldehyde 3-phosphate + Sedoheptulose 7-phosphate in the cytosol. Transketolase (EC 2.2.1.1), encoded by 742727.4.peg.1528 or 742727.4.peg.1529 or 742727.4.peg.3696 or 742727.4.peg.472 or 742727.4.peg.473.
- ATP + Sedoheptulose 7-phosphate => ADP + proton + Sedoheptulose 1,7-bisphosphate in the cytosol. ATPSedoheptulose 7-phosphate 1-phosphotransferase (EC 2.7.1, 2.7.1.11), encoded by g.27474.CDS.2663 or g.27474.CDS.3792 or g.27474.CDS.1591.
- 2-Deoxy-D-ribose 1-phosphate <=> 2-deoxy-D-ribose 5-phosphate(2-) in the cytosol. 2-Deoxy-D-Ribose 1-Phosphate 1, 5-Phosphomutase Ec:5.4.2.7, encoded by g.27474.CDS.1793.
- beta-D-glucose 6-phosphate + Nicotinamide adenine dinucleotide phosphate <=> 6-phospho-D-glucono-1,5-lactone + proton + Nicotinamide adenine dinucleotide phosphate - reduced in the cytosol. beta-D-Glucose-6-phosphateNADP+ 1-oxoreductase (EC 1.1.1.363, 1.1.1.49), encoded by 742727.4.peg.997.
- D-Glucose 6-phosphate + Nicotinamide adenine dinucleotide phosphate <=> 6-phospho-D-glucono-1,5-lactone + proton + Nicotinamide adenine dinucleotide phosphate - reduced in the cytosol. Glucose 6-Phosphate Dehydrogenase (EC 1.1.1.363, 1.1.1.49), encoded by 742727.4.peg.997.
- 6-phospho-D-glucono-1,5-lactone + Water => 6-Phospho-D-gluconate + proton in the cytosol. 6-Phosphogluconolactonase (EC 3.1.1.31), encoded by 742727.4.peg.996.
- 6-Phospho-D-gluconate + Nicotinamide adenine dinucleotide phosphate => carbon dioxide + Nicotinamide adenine dinucleotide phosphate - reduced + D-ribulose 5-phosphate(2-) in the cytosol. Phosphogluconate Dehydrogenase (EC 1.1.1.351, 1.1.1.44), encoded by 742727.4.peg.998.
- D-ribulose 5-phosphate(2-) <=> D-xylulose 5-phosphate(2-) in the cytosol. Ribulose 5-Phosphate 3-Epimerase (EC 5.1.3.1), encoded by g.27474.CDS.3363 or (g.27474.CDS.3038 or g.27474.CDS.400).
- alpha-D-Ribose 5-phosphate <=> D-ribulose 5-phosphate(2-) in the cytosol. Ribose-5-Phosphate Isomerase (EC 5.3.1.6), encoded by 742727.4.peg.3347 or 742727.4.peg.3697 or 742727.4.peg.393.
- 6-Phospho-D-gluconate + Nicotinamide adenine dinucleotide => carbon dioxide + Nicotinamide adenine dinucleotide - reduced + D-ribulose 5-phosphate(2-) in the cytosol. phosphogluconate dehydrogenase, NAD-dependent, encoded by g.27474.CDS.1580.
- alpha-D-Ribose 1-phosphate <=> alpha-D-Ribose 5-phosphate in the cytosol. Phosphopentomutase (EC 5.4.2, 5.4.2.2, 5.4.2.7), encoded by g.27474.CDS.3186 or g.27474.CDS.1793.
- ATP + alpha-D-Ribose 5-phosphate <=> AMP + proton + 5-Phospho-alpha-D-ribose 1-diphosphate in the cytosol. Phosphoribosylpyrophosphate Synthetase (EC 2.7.6.1), encoded by g.27474.CDS.436.
- ATP + D-ribose => ADP + proton + alpha-D-Ribose 5-phosphate in the cytosol. Ribokinase (EC 2.7.1.15), encoded by g.27474.CDS.3471 or g.27474.CDS.4953 or g.27474.CDS.2207 or g.27474.CDS.5155.
- ATP + D-ribulose => ADP + proton + D-ribulose 5-phosphate(2-) in the cytosol. D-Ribulokinase, encoded by g.27474.CDS.2474 or g.27474.CDS.3028 or g.27474.CDS.2846.
- ATP + L-Ribulose => ADP + proton + L-Ribulose 5-phosphate in the cytosol. L-ribulokinase (L-ribulose) (EC 2.7.1.16), encoded by g.27474.CDS.3028 or g.27474.CDS.2474 or g.27474.CDS.2846.
- ATP + D-xylulose => ADP + proton + D-xylulose 5-phosphate(2-) in the cytosol. Xylulokinase (EC 2.7.1.17), encoded by g.27474.CDS.87.